Reactions with no subsystem in an organism or community that the file does not name (part 10 of 10)
Subsystem of Model Exported from COBRA Toolbox (pwendering/COMMIT), a genome-scale metabolic model of an organism or community that the file does not name. It holds 2019 reactions and 1331 genes.

- 1,2-dihexadecanoyl-sn-glycerol 3-phosphate + H2O → 1,2-Diacyl-sn-glycerol (dihexadecanoyl, n-C16:0) + Phosphate in the extracellular space. MNXR102350_e, no gene assigned.
- H2O + 1,2-dihexadec-9-enoyl-sn-glycerol 3-phosphate → 1,2-Diacyl-sn-glycerol (dihexadec-9-enoyl, n-C16:1) + Phosphate in the extracellular space. MNXR102353_e, no gene assigned.
- H2O + 1,2-dioctadecanoyl-sn-glycerol 3-phosphate → 1,2-Diacyl-sn-glycerol (dioctadecanoyl, n-C18:0) + Phosphate in the extracellular space. MNXR102354_e, encoded by Soil531|Soil531.peg.2347.
- ATP + D-Tagatose 6-phosphate → H+ + D-Tagatose 1,6-biphosphate + ADP in the cytosol. MNXR102509_c, encoded by Soil531|Soil531.peg.4954.
- H2O + Phosphatidylglycerophosphate (didodecanoyl, n-C12:0) → Phosphatidylglycerol (didodecanoyl, n-C12:0) + Phosphate in the extracellular space. MNXR102560_e, no gene assigned.
- Phosphatidylglycerol (didodecanoyl, n-C12:0) + H2O → H+ + Dodecanoate (n-C12:0) + 2-Acyl-sn-glycero-3-phosphoglycerol (n-C12:0) in the extracellular space. MNXR102981_e, no gene assigned.
- H2O + Phosphatidylglycerophosphate (ditetradecanoyl, n-C14:0) → Phosphatidylglycerol (ditetradecanoyl, n-C14:0) + Phosphate in the extracellular space. MNXR102561_e, no gene assigned.
- H2O + Phosphatidylglycerol (ditetradecanoyl, n-C14:0) → H+ + Tetradecanoate (n-C14:0) + 2-Acyl-sn-glycero-3-phosphoglycerol (n-C14:0) in the extracellular space. MNXR102982_e, no gene assigned.
- H2O + Phosphatidylglycerol (ditetradecanoyl, n-C14:0) → H+ + Tetradecanoate (n-C14:0) + 1-Acyl-sn-glycero-3-phosphoglycerol (n-C14:0) in the extracellular space. MNXR103004_e, no gene assigned.
- H2O + 1-Acyl-sn-glycero-3-phosphoglycerol (n-C14:0) → H+ + Tetradecanoate (n-C14:0) + Glycerophosphoglycerol in the extracellular space. MNXR101156_e, no gene assigned.
- H2O + Phosphatidylglycerophosphate (ditetradec-7-enoyl, n-C14:1) → Phosphatidylglycerol (ditetradec-7-enoyl, n-C14:1) + Phosphate in the extracellular space. MNXR102562_e, no gene assigned.
- H2O + Phosphatidylglycerol (ditetradec-7-enoyl, n-C14:1) → H+ + 2-Acyl-sn-glycero-3-phosphoglycerol (n-C14:1) + Tetradecenoate (n-C14:1) in the extracellular space. MNXR102983_e, no gene assigned.
- H2O + Phosphatidylglycerophosphate (dihexadecanoyl, n-C16:0) → Phosphatidylglycerol (dihexadecanoyl, n-C16:0) + Phosphate in the extracellular space. MNXR102563_e, no gene assigned.
- H2O + Phosphatidylglycerol (dihexadecanoyl, n-C16:0) → H+ + Hexadecanoate (n-C16:0) + 2-Acyl-sn-glycero-3-phosphoglycerol (n-C16:0) in the extracellular space. MNXR102984_e, no gene assigned.
- H2O + Phosphatidylglycerol (dihexadecanoyl, n-C16:0) → H+ + Hexadecanoate (n-C16:0) + 1-Acyl-sn-glycero-3-phosphoglycerol (n-C16:0) in the extracellular space. MNXR103006_e, no gene assigned.
- H2O + 1-Acyl-sn-glycero-3-phosphoglycerol (n-C16:0) → H+ + Hexadecanoate (n-C16:0) + Glycerophosphoglycerol in the extracellular space. MNXR101158_e, no gene assigned.
- H2O + Phosphatidylglycerophosphate (dihexadec-9-enoyl, n-C16:1) → Phosphatidylglycerol (dihexadec-9-enoyl, n-C16:1) + Phosphate in the extracellular space. MNXR102565_e, no gene assigned.
- H2O + Phosphatidylglycerol (dihexadec-9-enoyl, n-C16:1) → H+ + 2-Acyl-sn-glycero-3-phosphoglycerol (n-C16:1) + Hexadecenoate (n-C16:1) in the extracellular space. MNXR102985_e, no gene assigned.
- H2O + Phosphatidylglycerophosphate (dioctadecanoyl, n-C18:0) → Phosphatidylglycerol (dioctadecanoyl, n-C18:0) + Phosphate in the extracellular space. MNXR102566_e, no gene assigned.
- H2O + Phosphatidylglycerol (dioctadecanoyl, n-C18:0) → H+ + 2-Acyl-sn-glycero-3-phosphoglycerol (n-C18:0) + Octadecanoate (n-C18:0) in the extracellular space. MNXR102986_e, no gene assigned.
- H2O + Phosphatidylglycerophosphate (dioctadec-11-enoyl, n-C18:1) → Phosphatidylglycerol (dioctadec-11-enoyl, n-C18:1) + Phosphate in the extracellular space. MNXR102567_e, no gene assigned.
- Phosphatidylglycerol (dioctadec-11-enoyl, n-C18:1) + H2O → H+ + Octadecenoate (n-C18:1) + 2-Acyl-sn-glycero-3-phosphoglycerol (n-C18:1) in the extracellular space. MNXR102987_e, no gene assigned.
- H2O + Phosphatidylethanolamine (didodecanoyl, n-C12:0) → H+ + Dodecanoate (n-C12:0) + 2-Acyl-sn-glycero-3-phosphoethanolamine (n-C12:0) in the extracellular space. MNXR102974_e, no gene assigned.
- H2O + Phosphatidylethanolamine (ditetradec-7-enoyl, n-C14:1) → H+ + 2-Acyl-sn-glycero-3-phosphoethanolamine (n-C14:1) + Tetradecenoate (n-C14:1) in the extracellular space. MNXR102976_e, no gene assigned.
- H2O + Phosphatidylethanolamine (dihexadecanoyl, n-C16:0) → H+ + Hexadecanoate (n-C16:0) + 2-Acyl-sn-glycero-3-phosphoethanolamine (n-C16:0) in the extracellular space. MNXR102977_e, no gene assigned.
- H2O + Phosphatidylethanolamine (dihexadec-9enoyl, n-C16:1) → H+ + 2-Acyl-sn-glycero-3-phosphoethanolamine (n-C16:1) + Hexadecenoate (n-C16:1) in the extracellular space. MNXR102978_e, no gene assigned.
- H2O + Phosphatidylethanolamine (dioctadecanoyl, n-C18:0) → H+ + Octadecanoate (n-C18:0) + 2-Acyl-sn-glycero-3-phosphoethanolamine (n-C18:0) in the extracellular space. MNXR102979_e, no gene assigned.
- H2O + 1,2-dioctadec-11-enoyl-sn-glycerol 3-phosphate → H+ + Octadecenoate (n-C18:1) + 1-octadec-11-enoyl-sn-glycerol 3-phosphate in the extracellular space. MNXR102995_e, no gene assigned.
- H2O + 1-octadec-11-enoyl-sn-glycerol 3-phosphate → H+ + Octadecenoate (n-C18:1) + Glycerol 3-phosphate in the extracellular space. MNXR101147_e, no gene assigned.
- H2O + Phosphatidylethanolamine (ditetradecanoyl, n-C14:0) → H+ + Tetradecanoate (n-C14:0) + 1-Acyl-sn-glycero-3-phosphoethanolamine (n-C14:0) in the extracellular space. MNXR102997_e, no gene assigned.
- H2O + 1-Acyl-sn-glycero-3-phosphoethanolamine (n-C14:0) → H+ + Tetradecanoate (n-C14:0) + Sn-Glycero-3-phosphoethanolamine in the extracellular space. MNXR101149_e, no gene assigned.
- Diphosphate + H2O → H+ + 2 Phosphate in the cytosol. MNXR100808_c, encoded by Soil531|Soil531.peg.2857.
- Diphosphate + ATP → Inorganic triphosphate + ADP in the cytosol. MNXR103113_c, encoded by Soil531|Soil531.peg.2464.
- H+ + Ubiquinone + NADPH → Ubiquinol + NADP+ in the cytosol. MNXR103394_c, encoded by Soil531|Soil531.peg.2715.
- H+ + ATP + Sulfate → Diphosphate + Adenosine 5'-phosphosulfate in the cytosol. MNXR104240_c, encoded by Soil531|Soil531.peg.5735 or Soil531|Soil531.peg.5736.
- Adenosine 5'-phosphosulfate + ATP → H+ + 3'-Phosphoadenylyl sulfate + ADP in the cytosol. MNXR95159_c, encoded by Soil531|Soil531.peg.5784.
- H2O + 3'-Phosphoadenylyl sulfate ⇌ Adenosine 5'-phosphosulfate + Phosphate in the cytosol. MNXR96322_c, encoded by Soil531|Soil531.peg.3314 or Soil531|Soil531.peg.734.
- H2O + ATP + GTP + Sulfate → Diphosphate + Adenosine 5'-phosphosulfate + GDP + Phosphate in the cytosol. MNXR104241_c, no gene assigned.
- N-Succinyl-LL-2,6-diaminoheptanedioate + H2O → Succinate + LL-2,6-Diaminoheptanedioate in the cytosol. MNXR104300_c, no gene assigned.
- D-Serine → Ammonium + Pyruvate in the cytosol. MNXR104338_c, encoded by Soil531|Soil531.peg.2294 and Soil531|Soil531.peg.2295.
- Thiamin + H2O → H+ + 4-Amino-5-hydroxymethyl-2-methylpyrimidine + 4-Methyl-5-(2-hydroxyethyl)-thiazole in the cytosol. MNXR138876_c, no gene assigned.
- H2O + Undecaprenyl diphosphate → H+ + Undecaprenyl phosphate + Phosphate in the cytosol. MNXR105042_c, encoded by Soil531|Soil531.peg.1212.
- Ubiquinone-8 + FADH2 → H+ + Ubiquinol-8 + FAD in the cytosol. MNXR104630_c, encoded by Soil531|Soil531.peg.2291 or (Soil531|Soil531.peg.2292 and Soil531|Soil531.peg.629) or Soil531|Soil531.peg.869.
- H+ + ALCTT → ACTN + CO2 in the cytosol. MNXR134335_c, encoded by Soil531|Soil531.peg.2109 and Soil531|Soil531.peg.2110.
- 3 H2O + GTP → 3 H+ + Diphosphate + Formate + 2 5 Diamino 6 5 phosphoribosylamino 4 pyrimidineone in the cytosol. MNXR141834_c, encoded by Soil531|Soil531.peg.2506.
- H+ + H2O + 2 5 Diamino 6 5 phosphoribosylamino 4 pyrimidineone → Ammonium + 5-Amino-6-(5'-phosphoribosylamino)uracil in the cytosol. MNXR141996_c, encoded by Soil531|Soil531.peg.4565 or Soil531|Soil531.peg.804 or Soil531|Soil531.peg.252 or Soil531|Soil531.peg.3700 or Soil531|Soil531.peg.205 or Soil531|Soil531.peg.1556 or Soil531|Soil531.peg.5452 or Soil531|Soil531.peg.82 or Soil531|Soil531.peg.4604 or Soil531|Soil531.peg.5156 or Soil531|Soil531.peg.1818 or Soil531|Soil531.peg.3593 or Soil531|Soil531.peg.805 or Soil531|Soil531.peg.3931 or Soil531|Soil531.peg.4951 or Soil531|Soil531.peg.2289.
- H2O + GTP → H+ + Formate + 7 8 Dihydroneopterin 3 triphosphate in the cytosol. MNXR100453_c, encoded by Soil531|Soil531.peg.629 or (Soil531|Soil531.peg.869 and Soil531|Soil531.peg.2291) or Soil531|Soil531.peg.2292.
- 2 Hydrogen peroxide → 2 H2O + O2 in the cytosol. MNXR96455_c, encoded by Soil531|Soil531.peg.5568.
- H+ + NADH + Dihydrobiopterin ⇌ Tetrahydrobiopterin + NAD+ in the cytosol. MNXR139064_c, encoded by Soil531|Soil531.peg.5916.
- H+ + NADPH + Dihydrobiopterin ⇌ NADP+ + Tetrahydrobiopterin in the cytosol. MNXR139065_c, encoded by Soil531|Soil531.peg.1487 or Soil531|Soil531.peg.716.
- 2 3 Dihydroxy 3 methylvalerate → H2O + (S)-3-Methyl-2-oxopentanoate in the cytosol. MNXR134508_c, encoded by Soil531|Soil531.peg.2653.
- Sirohydrochlorin + Co2+ ⇌ 2 H+ + Cobalt precorrin 2 in the cytosol. MNXR134594_c, encoded by Soil531|Soil531.peg.2615.
- H+ + Malonate → CO2 + Acetate in the cytosol. MNXR112905_c, encoded by Soil531|Soil531.peg.5916.
- 4 H+ + 4 Fe2+ + O2 ⇌ 4 Fe3+ + 2 H2O in the cytosol. MNXR99561_c, encoded by Soil531|Soil531.peg.5874 or Soil531|Soil531.peg.5215.
- H+ + H2O + L 2 Lysophosphatidylethanolamine → Octadecanoate (n-C18:0) + Glycerophosphoethanolamine in the cytosol. MNXR142315_c, encoded by Soil531|Soil531.peg.3917 or Soil531|Soil531.peg.4900 or Soil531|Soil531.peg.5760 or Soil531|Soil531.peg.5813 or Soil531|Soil531.peg.3466 or Soil531|Soil531.peg.2541 or Soil531|Soil531.peg.414 or Soil531|Soil531.peg.4927.
- Stachyose + H2O → D-Galactose + Raffinose C18H32O16 in the cytosol. MNXR100010_c, encoded by Soil531|Soil531.peg.2189.
- H2O + Raffinose C18H32O16 → Sucrose + D-Galactose in the cytosol. MNXR103419_c, encoded by Soil531|Soil531.peg.1934 or Soil531|Soil531.peg.4877 or Soil531|Soil531.peg.59.
- Sucrose + H2O → D-Glucose + D-Fructose in the cytosol. MNXR138841_c, encoded by Soil531|Soil531.peg.481.
- Sucrose + H2O → β-D-fructofuranose + D-glucopyranose in the cytosol. MNXR139979_c, encoded by Soil531|Soil531.peg.2827.
- β-D-fructofuranose + ATP → H+ + ADP + β-D-fructofuranose 6-phosphate in the cytosol. MNXR95167_c, encoded by Soil531|Soil531.peg.394.
- 2 Sucrose + H2O ⇌ β-D-fructofuranose + alpha-D-glucopyranose in the cytosol. MNXR104242_c, encoded by Soil531|Soil531.peg.4775 or Soil531|Soil531.peg.1440.
- 2 Sucrose + ATP ⇌ H+ + ADP + 2 Sucrose 6-phosphate in the cytosol. MNXR140540_c, encoded by Soil531|Soil531.peg.4469.
- H2O + Sucrose 6-phosphate → D-Glucose 6-phosphate + D-Fructose in the cytosol. MNXR138350_c, encoded by Soil531|Soil531.peg.4921.
- H2O + 2 Sucrose 6-phosphate → β-D-fructofuranose + Beta D glucose 6 phosphate C6H11O9P in the cytosol. MNXR139974_c, encoded by Soil531|Soil531.peg.442.
- an [HPr protein]-Nπ-phospho-L-histidine + 2 Sucrose → an [HPr]-L-histidine + 2 Sucrose 6-phosphate in the cytosol. MNXR141001_c, encoded by Soil531|Soil531.peg.2044.
- H2O + Raffinose C18H32O16 → Melibiose + D-Fructose in the cytosol. MNXR138738_c, encoded by Soil531|Soil531.peg.4877 or Soil531|Soil531.peg.59.
- H2O + Raffinose C18H32O16 → Melibiose + D-Fructose in the cytosol. MNXR139103_c, encoded by Soil531|Soil531.peg.2508 and Soil531|Soil531.peg.2507.
- H2O + GTP → Formamidopyrimidine nucleoside triphosphate in the cytosol. MNXR138935_c, encoded by Soil531|Soil531.peg.3970.
- Fe2+ + Protoporphyrin ⇌ 2 H+ + Heme in the cytosol. MNXR138966_c, encoded by Soil531|Soil531.peg.4951 or Soil531|Soil531.peg.2289 or Soil531|Soil531.peg.805 or Soil531|Soil531.peg.3931 or Soil531|Soil531.peg.3593 or Soil531|Soil531.peg.1818 or Soil531|Soil531.peg.4604 or Soil531|Soil531.peg.5156 or Soil531|Soil531.peg.82 or Soil531|Soil531.peg.252 or Soil531|Soil531.peg.4565 or Soil531|Soil531.peg.804 or Soil531|Soil531.peg.5452 or Soil531|Soil531.peg.1556 or Soil531|Soil531.peg.3700 or Soil531|Soil531.peg.205.
- 2 Hydrogen peroxide + Fe-coproporphyrin III ⇌ 2 CO2 + 4 H2O + Heme in the cytosol. MNXR139885_c, encoded by Soil531|Soil531.peg.2683 or Soil531|Soil531.peg.2868 or Soil531|Soil531.peg.3433.
- H+ + ALCTT + NADPH ⇌ NADP+ + 2 3 Dihydroxy isovalerate in the cytosol. MNXR107913_c, encoded by Soil531|Soil531.peg.4258.
- 2 3 Dihydroxy isovalerate → H2O + 3-Methyl-2-oxobutanoate in the cytosol. MNXR106867_c, encoded by Soil531|Soil531.peg.1429.
- R 3 Hydroxybutanoyl acyl carrier protein → H2O + a (2E)-but-2-enoyl-[acp] in the cytosol. MNXR115599_c, encoded by Soil531|Soil531.peg.572 or Soil531|Soil531.peg.432 or Soil531|Soil531.peg.2798 or Soil531|Soil531.peg.528.
- ATP + GDP → GTP + ADP in the cytosol. MNXR96119_c, encoded by Soil531|Soil531.peg.2696.
- ATP + GDP → ppGpp + AMP in the cytosol. MNXR100088_c, encoded by Soil531|Soil531.peg.1341 or Soil531|Soil531.peg.17.
- ppGpp + H2O → H+ + Diphosphate + GDP in the cytosol. MNXR103109_c, encoded by Soil531|Soil531.peg.3293.
- ATP + GTP → AMP + Guanosine 3'-diphosphate 5'-triphosphate in the cytosol. MNXR100457_c, encoded by Soil531|Soil531.peg.152.
- Guanosine 3'-diphosphate 5'-triphosphate + H2O → H+ + Diphosphate + GTP in the cytosol. MNXR100094_c, encoded by Soil531|Soil531.peg.5141.
- Guanosine 3'-diphosphate 5'-triphosphate + H2O → H+ + ppGpp + Phosphate in the cytosol. MNXR100099_c, encoded by Soil531|Soil531.peg.2759.
- H2O + L-Isoleucine + NAD+ → H+ + NADH + Ammonium + (S)-3-Methyl-2-oxopentanoate in the cytosol. MNXR107368_c, encoded by Soil531|Soil531.peg.2092 or Soil531|Soil531.peg.2463.
- NAD+ + D-Mannitol 1-phosphate → H+ + NADH + β-D-fructofuranose 6-phosphate in the cytosol. MNXR101311_c, encoded by Soil531|Soil531.peg.1514.
- 3,4-dihydroxyphenylglycolaldehyde + H2O + NAD+ → 2 H+ + NADH + 3,4-dihydroxymandelate in the cytosol. MNXR109188_c, encoded by Soil531|Soil531.peg.1409.
- 3,4-dihydroxyphenylglycolaldehyde + H2O + NADP+ ⇌ H+ + 3,4-dihydroxymandelate + NADPH in the cytosol. MNXR109189_c, encoded by Soil531|Soil531.peg.207 or Soil531|Soil531.peg.1457.
- 3-methoxy-4-hydroxyphenylglycolaldehyde + H2O + NAD+ → 2 H+ + NADH + vanillyl mandelate in the cytosol. MNXR109196_c, encoded by Soil531|Soil531.peg.2976.
- 3-methoxy-4-hydroxyphenylglycolaldehyde + H2O + NADP+ ⇌ H+ + vanillyl mandelate + NADPH in the cytosol. MNXR109197_c, encoded by Soil531|Soil531.peg.2135.
- Phosphate → a maltodextrin + α-D-glucopyranose 1-phosphate in the cytosol. MNXR140247_c, encoded by Soil531|Soil531.peg.572 or Soil531|Soil531.peg.432 or Soil531|Soil531.peg.2798 or Soil531|Soil531.peg.532.
- 2 ATP → cyclic di-3',5'-adenylate + 2 Diphosphate in the cytosol. MNXR113698_c, encoded by Soil531|Soil531.peg.782.
- cyclic di-3',5'-adenylate + H2O → H+ + 5'-O-phosphonoadenylyl-(3'→5')-adenosine in the cytosol. RXN-19814_c, encoded by Soil531|Soil531.peg.151.
- H2O + 5'-O-phosphonoadenylyl-(3'→5')-adenosine → H+ + 2 AMP in the cytosol. RXN-19815_c, encoded by Soil531|Soil531.peg.2123 or Soil531|Soil531.peg.2297 or Soil531|Soil531.peg.3303 or Soil531|Soil531.peg.3963.
- H2O + NADP+ → NAD+ + Phosphate in the cytosol. MNXR101798_c, encoded by Soil531|Soil531.peg.1238 or Soil531|Soil531.peg.789.
- a [2-oxoglutarate dehydrogenase E2 protein] N6-dihydrolipoyl-L-lysine + NAD+ → H+ + NADH + a [2-oxoglutarate dehydrogenase E2 protein] N6-lipoyl-L-lysine in the cytosol. MNXR122011_c, encoded by Soil531|Soil531.peg.2508 or Soil531|Soil531.peg.2509 or Soil531|Soil531.peg.2507.
- an [apo BCAA dehydrogenase E2 protein] N6-dihydrolipoyl-L-lysine + NAD+ ⇌ H+ + NADH + an [apo BCAA dehydrogenase E2 protein] N6-lipoyl-L-lysine in the cytosol. MNXR122012_c, encoded by Soil531|Soil531.peg.572 or Soil531|Soil531.peg.432 or Soil531|Soil531.peg.2798 or Soil531|Soil531.peg.532.
- Phosphate → 1,4-alpha-D-glucan + α-D-glucopyranose 1-phosphate in the cytosol. MNXR140934_c, encoded by Soil531|Soil531.peg.2672.
- 2 GTP → 2 Diphosphate + cyclic di-3',5'-guanylate in the cytosol. MNXR111638_c, encoded by Soil531|Soil531.peg.1466 or Soil531|Soil531.peg.2087 or Soil531|Soil531.peg.1465 or Soil531|Soil531.peg.251.
- H2O + cyclic di-3',5'-guanylate → H+ + 5-Phosphoguanylyl(3->5)guanosine in the cytosol. MNXR112477_c, encoded by Soil531|Soil531.peg.5217.
- O2 + caffeine + a reduced [NADPH-hemoprotein reductase] → H2O + Formaldehyde + paraxanthine + an oxidized [NADPH-hemoprotein reductase] in the cytosol. RXN66-598_c, encoded by Soil531|Soil531.peg.1317.
- 3,4-dihydroxyphenylacetaldehyde + H2O + NAD+ → 2 H+ + NADH + 3-4-Dihydroxyphenylacetate in the cytosol. MNXR94831_c, encoded by Soil531|Soil531.peg.923 or Soil531|Soil531.peg.829.
- 3,4-dihydroxyphenylacetaldehyde + H2O + NADP+ ⇌ H+ + NADPH + 3-4-Dihydroxyphenylacetate in the cytosol. MNXR94839_c, encoded by Soil531|Soil531.peg.986.
- UDP + ATP → UTP + ADP in the cytosol. MNXR101935_c, encoded by Soil531|Soil531.peg.1961.
- UTP + Ammonium + ATP → 2 H+ + CTP + ADP + Phosphate in the cytosol. MNXR96944_c, encoded by Soil531|Soil531.peg.3240.
- UTP + H2O → H+ + Diphosphate + UMP in the cytosol. MNXR102055_c, encoded by Soil531|Soil531.peg.2767 or Soil531|Soil531.peg.5588.
- UTP + H2O → H+ + UDP + Phosphate in the cytosol. MNXR101933_c, encoded by Soil531|Soil531.peg.83.
- UTP + 2 H2O → 2 H+ + UMP + 2 Phosphate in the cytosol. MNXR105174_c, encoded by Soil531|Soil531.peg.1934 or Soil531|Soil531.peg.3805 or Soil531|Soil531.peg.4877.
- HMG CoA → Acetoacetate + Acetyl-CoA in the cytosol. MNXR106950_c, encoded by Soil531|Soil531.peg.5338.
- H+ + NADPH + 2,5-didehydro-D-gluconate → 2-keto-L-gulonate + NADP+ in the cytosol. MNXR112370_c, encoded by Soil531|Soil531.peg.3259.
- (+)-5-chloromuconolactone → H+ + 2 Chloride + trans-dienelactone in the cytosol. MNXR140925_c, encoded by Soil531|Soil531.peg.3756.
- 2-chloro-cis,cis-muconate ⇌ 2 Chloride + trans-dienelactone in the cytosol. MNXR110584_c, encoded by Soil531|Soil531.peg.4282.
- 2 H+ + 2 NADH + 2,3,5-Trichloromaleylacetate ⇌ 2,4-Dichloro-3-oxoadipate + 2 Chloride + 2 NAD+ in the cytosol. MNXR112574_c, encoded by Soil531|Soil531.peg.846.
- 2 H+ + 2 NADPH + 2,3,5-Trichloromaleylacetate ⇌ 2,4-Dichloro-3-oxoadipate + 2 Chloride + 2 NADP+ in the cytosol. MNXR112575_c, encoded by Soil531|Soil531.peg.982.
- xylitol + NAD+ ⇌ H+ + NADH + D-Xylulose in the cytosol. MNXR105262_c, encoded by Soil531|Soil531.peg.4410.
- D-Xylose ⇌ D-Xylulose in the cytosol. MNXR132633_c, encoded by Soil531|Soil531.peg.5242.
- D-Xylopyranose ⇌ D-Xylulose in the cytosol. MNXR105253_c, encoded by Soil531|Soil531.peg.236.
- (+)-5-chloromuconolactone ⇌ H+ + 2-chloro-cis,cis-muconate in the cytosol. MNXR123040_c, encoded by Soil531|Soil531.peg.806.
- 2 H2O + GTP → 2 H+ + GMP + 2 Phosphate in the cytosol. MNXR100458_c, encoded by Soil531|Soil531.peg.2932.
- AMP + GTP → GDP + ADP in the cytosol. MNXR95452_c, encoded by Soil531|Soil531.peg.419.
- 2 H2O + ATP → 2 H+ + AMP + 2 Phosphate in the cytosol. MNXR96128_c, encoded by Soil531|Soil531.peg.5093.
- H+ + 15-cis-4,4'-diapophytoene + FAD → all-trans-4,4'-diapophytofluene + FADH2 in the cytosol. MNXR113131_c, encoded by Soil531|Soil531.peg.5790.
- H+ + all-trans-4,4'-diapophytofluene + FAD → all-trans-4,4'-diapo-zeta-carotene + FADH2 in the cytosol. MNXR113154_c, encoded by Soil531|Soil531.peg.3947.
- H+ + all-trans-4,4'-diapo-zeta-carotene + FAD → all-trans-4,4'-diaponeurosporene + FADH2 in the cytosol. MNXR113155_c, encoded by Soil531|Soil531.peg.3947.
- H+ + all-trans-4,4'-diaponeurosporene + FAD → all-trans-4,4'-diapolycopene + FADH2 in the cytosol. MNXR113156_c, encoded by Soil531|Soil531.peg.4106.
- 4 H+ + 15-cis-4,4'-diapophytoene + 4 FAD ⇌ all-trans-4,4'-diapolycopene + 4 FADH2 in the cytosol. MNXR113103_c, encoded by Soil531|Soil531.peg.594.
- 3 H+ + 15-cis-4,4'-diapophytoene + 3 FAD ⇌ all-trans-4,4'-diaponeurosporene + 3 FADH2 in the cytosol. MNXR111251_c, encoded by Soil531|Soil531.peg.182.
- Sirohydrochlorin + Co2+ → 2 H+ + cobalt-sirohydrochlorin in the cytosol. MNXR109851_c, encoded by Soil531|Soil531.peg.1985.
- H+ + NADH + 2 an enoylglutaryl-[acp] methyl ester → NAD+ + 2 a glutaryl-[acp] methyl ester in the cytosol. MNXR116969_c, encoded by Soil531|Soil531.peg.442.
- H+ + NADPH + 2 an enoylglutaryl-[acp] methyl ester ⇌ NADP+ + 2 a glutaryl-[acp] methyl ester in the cytosol. MNXR97906_c, encoded by Soil531|Soil531.peg.1429.
- H2O + Pseudolysin-Substrates → 2 H+ + 4 a peptide in the cytosol. MNXR115429_c, encoded by Soil531|Soil531.peg.3089.
- H+ + NADH + 2 an enoylpimeloyl-[acp] methyl ester → 2 a pimeloyl-[acp] methyl ester + NAD+ in the cytosol. MNXR116970_c, encoded by Soil531|Soil531.peg.3947.
- H+ + NADPH + 2 an enoylpimeloyl-[acp] methyl ester ⇌ 2 a pimeloyl-[acp] methyl ester + NADP+ in the cytosol. MNXR97945_c, encoded by Soil531|Soil531.peg.1957 or Soil531|Soil531.peg.144 or Soil531|Soil531.peg.5239.
- H2O + NADP+ + 2,5-dioxopentanoate → 2 H+ + 2-Oxoglutarate + NADPH in the cytosol. MNXR106443_c, encoded by Soil531|Soil531.peg.2109.
- NADP+ + Pretyrosine → CO2 + NADPH + L-Tyrosine in the cytosol. MNXR106659_c, encoded by Soil531|Soil531.peg.4808.
- H+ + NADH + Ubiquinone → Ubiquinol + NAD+ in the cytosol. MNXR123249_c, encoded by Soil531|Soil531.peg.3949.
- 2 Ubiquinol + O2 → 2 Ubiquinone + 2 H2O in the cytosol. MNXR123243_c, encoded by Soil531|Soil531.peg.5803 or Soil531|Soil531.peg.5804 or Soil531|Soil531.peg.5805.
- H+ + NADPH + 1,4-benzoquinone ⇌ Hydroquinone + NADP+ in the cytosol. MNXR109419_c, encoded by Soil531|Soil531.peg.5807 or Soil531|Soil531.peg.5899.
- all-trans-retinol + NADP+ ⇌ H+ + all-trans-retinal + NADPH in the cytosol. MNXR103440_c, encoded by Soil531|Soil531.peg.1508.
- all-trans-retinol + NAD+ ⇌ H+ + NADH + all-trans-retinal in the cytosol. MNXR103439_c, encoded by Soil531|Soil531.peg.4518 or Soil531|Soil531.peg.4808 or Soil531|Soil531.peg.2302.
- FADH2 + O2 → H+ + H2O + FAD in the cytosol. MNXR112937_c, encoded by Soil531|Soil531.peg.5144.
- Ubiquinol + Hydrogen peroxide → Ubiquinone + 2 H2O in the cytosol. RXN-19778_c, encoded by Soil531|Soil531.peg.430.
- H+ + 6-methylpretetramide + O2 + NADPH → H2O + NADP+ + 4-hydroxy-6-methylpretetramide in the cytosol. MNXR109606_c, encoded by Soil531|Soil531.peg.982.
- H+ + O2 + 4-hydroxy-6-methylpretetramide + NADPH → H2O + 4-dedimethylamino-4-oxoanhydrotetracycline + NADP+ in the cytosol. MNXR109605_c, encoded by Soil531|Soil531.peg.4591.
- 2 H+ + 6-methylpretetramide + 2 O2 + 2 NADPH ⇌ 2 H2O + 4-dedimethylamino-4-oxoanhydrotetracycline + 2 NADP+ in the cytosol. MNXR112627_c, encoded by Soil531|Soil531.peg.3756.
- propan-2-ol + NAD+ ⇌ H+ + NADH + acetone in the cytosol. MNXR114023_c, encoded by Soil531|Soil531.peg.3984 or Soil531|Soil531.peg.4443.
- propan-2-ol + NADP+ ⇌ H+ + acetone + NADPH in the cytosol. MNXR95712_c, encoded by Soil531|Soil531.peg.1807 or Soil531|Soil531.peg.3869 or Soil531|Soil531.peg.4114 or Soil531|Soil531.peg.5787.
- 2 H+ + 2 Hydrogen peroxide + Fe-coproporphyrin III → 2 CO2 + 4 H2O + Protoheme in the cytosol. MNXR120970_c, encoded by Soil531|Soil531.peg.5696.
- H2O + phenylacetaldehyde + NAD+ ⇌ 2 H+ + NADH + phenylacetate in the cytosol. MNXR95743_c, encoded by Soil531|Soil531.peg.3491.
- H2O + phenylacetaldehyde + NADP+ ⇌ H+ + phenylacetate + NADPH in the cytosol. MNXR95742_c, encoded by Soil531|Soil531.peg.985.
- 2 Cellobiose + H2O → 2 D-glucopyranose in the cytosol. MNXR140180_c, encoded by Soil531|Soil531.peg.4734 or Soil531|Soil531.peg.4268.
- NADPH + NAD+ → NADH + NADP+ in the cytosol. MNXR101898_c, encoded by Soil531|Soil531.peg.5259 or Soil531|Soil531.peg.3692 or Soil531|Soil531.peg.2509 or Soil531|Soil531.peg.4643.
- H+ + Pretyrosine → CO2 + H2O + L-Phenylalanine in the cytosol. MNXR95958_c, encoded by Soil531|Soil531.peg.4692 or Soil531|Soil531.peg.3595 or Soil531|Soil531.peg.3479 or Soil531|Soil531.peg.4606 or Soil531|Soil531.peg.2386.
- H2O + NAD+ + L-Phenylalanine → H+ + NADH + 2 Ammonium + 3-phenyl-2-oxopropanoate in the cytosol. MNXR126077_c, encoded by Soil531|Soil531.peg.2720.
- Pretyrosine + NAD+ → NADH + CO2 + L-Tyrosine in the cytosol. MNXR106658_c, encoded by Soil531|Soil531.peg.2135.
- CoA + 4-Hydroxybenzoate + ATP → Diphosphate + AMP + 4 hydroxybenoyl CoA C28H36N7O18P3S in the cytosol. MNXR96224_c, encoded by Soil531|Soil531.peg.1957 or Soil531|Soil531.peg.144 or Soil531|Soil531.peg.5239.
- NADP+ + xylitol ⇌ H+ + D-Xylopyranose + NADPH in the cytosol. MNXR105261_c, encoded by Soil531|Soil531.peg.4348.
- D-Xylopyranose + NAD+ → H+ + NADH + D-xylono-1,5-lactone in the cytosol. MNXR115812_c, encoded by Soil531|Soil531.peg.216.
- D-Xylopyranose + NADP+ ⇌ H+ + D-xylono-1,5-lactone + NADPH in the cytosol. MNXR105257_c, encoded by Soil531|Soil531.peg.4917 or Soil531|Soil531.peg.4225 or Soil531|Soil531.peg.4366 or Soil531|Soil531.peg.5390 or Soil531|Soil531.peg.1812.
- 2-amino-2-deoxy-D-gluconate ⇌ 2 Ammonium + 2-Dehydro-3-deoxy-D-gluconate in the cytosol. MNXR139053_c, encoded by Soil531|Soil531.peg.5759.
- ATP + 2-Dehydro-3-deoxy-D-gluconate → H+ + 2-Dehydro-3-deoxy-D-gluconate 6-phosphate + ADP in the cytosol. MNXR138209_c, encoded by Soil531|Soil531.peg.2882.
- n 1-4-alpha-D-Glucan → n Starch in the cytosol. MNXR122009_c, encoded by Soil531|Soil531.peg.318 or Soil531|Soil531.peg.5436 or Soil531|Soil531.peg.5337 or Soil531|Soil531.peg.5085 or Soil531|Soil531.peg.1574 or Soil531|Soil531.peg.3607.
- H2O + (4-hydroxyphenyl)acetaldehyde + NAD+ → 2 H+ + NADH + 4 Hydroxyphenylacetate in the cytosol. MNXR139130_c, encoded by Soil531|Soil531.peg.2135.
- H2O + (4-hydroxyphenyl)acetaldehyde + NADP+ ⇌ H+ + 4 Hydroxyphenylacetate + NADPH in the cytosol. MNXR139131_c, encoded by Soil531|Soil531.peg.2999.
- N acetyl LL 2 6 diaminopimelate + H2O → Acetate + LL-2,6-Diaminoheptanedioate in the cytosol. MNXR97140_c, encoded by Soil531|Soil531.peg.3491.
- 2 H+ + NADH + FAD → FADH2 + NAD+ in the cytosol. MNXR99215_c, encoded by Soil531|Soil531.peg.2577.
- H+ + NADH + phylloquinone ⇌ phylloquinol + NAD+ in the cytosol. MNXR108448_c, encoded by Soil531|Soil531.peg.1975 or Soil531|Soil531.peg.4847 or Soil531|Soil531.peg.1394 or Soil531|Soil531.peg.1092.
- H2O + 3-Methoxy-4-hydroxyphenylacetaldehyde + NAD+ ⇌ H+ + NADH + homovanillate in the cytosol. MNXR109194_c, encoded by Soil531|Soil531.peg.207 or Soil531|Soil531.peg.1457.
- H2O + 3-Methoxy-4-hydroxyphenylacetaldehyde + NADP+ ⇌ H+ + homovanillate + NADPH in the cytosol. MNXR109195_c, encoded by Soil531|Soil531.peg.207 or Soil531|Soil531.peg.1457.
- 2 H+ + 2,4,6-trinitrotoluene + 2 NADPH ⇌ 4-hydroxylamino-2,6-dinitrotoluene + H2O + 2 NADP+ in the cytosol. MNXR139578_c, encoded by Soil531|Soil531.peg.5448 or Soil531|Soil531.peg.1200 or Soil531|Soil531.peg.3629 or Soil531|Soil531.peg.1055.
- 2 H+ + 2 NADH + 2,4,6-trinitrotoluene ⇌ 4-hydroxylamino-2,6-dinitrotoluene + H2O + 2 NAD+ in the cytosol. MNXR139579_c, encoded by Soil531|Soil531.peg.5448 or Soil531|Soil531.peg.1200 or Soil531|Soil531.peg.3629 or Soil531|Soil531.peg.1055.
- xylitol + NAD+ ⇌ H+ + NADH + D-Xylose in the cytosol. MNXR132760_c, encoded by Soil531|Soil531.peg.426.
- dihomocitrate ⇌ (-)threo-iso(homo)2citrate in the cytosol. MNXR113736_c, encoded by Soil531|Soil531.peg.2759.
- H2O + cis-(Homo)2-aconitate ⇌ (-)threo-iso(homo)2citrate in the cytosol. MNXR96661_c, encoded by Soil531|Soil531.peg.2759.
- dihomocitrate ⇌ H2O + cis-(Homo)2-aconitate in the cytosol. MNXR104018_c, encoded by Soil531|Soil531.peg.2759.
- trihomocitrate ⇌ (-)threo-iso(homo)3citrate in the cytosol. MNXR113737_c, encoded by Soil531|Soil531.peg.2759.
- H2O + cis-(Homo)3-aconitate ⇌ (-)threo-iso(homo)3citrate in the cytosol. MNXR113738_c, encoded by Soil531|Soil531.peg.4884.
- trihomocitrate ⇌ H2O + cis-(Homo)3-aconitate in the cytosol. MNXR104019_c, encoded by Soil531|Soil531.peg.2759.
- NADP+ + L-Rhamnose ⇌ H+ + L-rhamnono-1,4-lactone + NADPH in the cytosol. MNXR139818_c, encoded by Soil531|Soil531.peg.1957 or Soil531|Soil531.peg.144 or Soil531|Soil531.peg.5239.
- NAD+ + L-Rhamnose ⇌ H+ + NADH + L-rhamnono-1,4-lactone in the cytosol. MNXR139832_c, encoded by Soil531|Soil531.peg.2508 or Soil531|Soil531.peg.4641 or Soil531|Soil531.peg.3690 or Soil531|Soil531.peg.2507 or Soil531|Soil531.peg.5257.
- (4R)-(-)-ipsdienol + NAD+ ⇌ H+ + NADH + ipsdienone in the cytosol. MNXR114229_c, encoded by Soil531|Soil531.peg.4596.
- (4R)-(-)-ipsdienol + NADP+ ⇌ H+ + ipsdienone + NADPH in the cytosol. MNXR114230_c, encoded by Soil531|Soil531.peg.3970.
- 2 Cellobiose + Protein N(pi)-phospho-L-histidine → a [protein]-L-histidine + cellobiose 6 phoshate in the cytosol. MNXR114470_c, encoded by Soil531|Soil531.peg.1359.
- H2O + cellobiose 6 phoshate → D-Glucose 6-phosphate + D-Glucose in the cytosol. MNXR96758_c, encoded by Soil531|Soil531.peg.291.
- (8S)-3',8-Cyclo-7,8-dihydroguanosine 5'-triphosphate + H2O ⇌ Diphosphate + cyclic pyranopterin monophosphate hydrate in the cytosol. MNXR121181_c, encoded by Soil531|Soil531.peg.2960.
- ATP + Pyridinium-3,5-biscarboxylic acid mononucleotide ⇌ Diphosphate + 5-Carboxy-1-(5-O-phospho-beta-D-ribofuranosyl)pyridin-1-ium-3-carbonyl adenylate in the cytosol. R12059_c, encoded by Soil531|Soil531.peg.1513.
- H+ + NADH + (6E)-8-oxogeranial ⇌ cis-trans-Nepetalactol + NAD+ in the cytosol. R12174_c, encoded by Soil531|Soil531.peg.4596.
- H+ + (6E)-8-oxogeranial + NADPH ⇌ cis-trans-Nepetalactol + NADP+ in the cytosol. R12175_c, encoded by Soil531|Soil531.peg.4177.
- H2O + Octanoyl-CoA (n-C8:0CoA) → H+ + CoA + Octanoate (n-C8:0) in the cytosol. MNXR99140_c, encoded by Soil531|Soil531.peg.3110 or Soil531|Soil531.peg.3504 or Soil531|Soil531.peg.532.
- CoA + ATP + Octanoate (n-C8:0) → Diphosphate + AMP + Octanoyl-CoA (n-C8:0CoA) in the cytosol. MNXR99205_c, encoded by Soil531|Soil531.peg.438.
- H+ + Octanoyl-CoA (n-C8:0CoA) + an oxidized electron-transfer flavoprotein → Trans-Oct-2-enoyl-CoA + a reduced electron-transfer flavoprotein in the cytosol. MNXR118568_c, encoded by Soil531|Soil531.peg.691.
- H2O + GDP-D-mannose → 2 H+ + GMP + D-Mannose 1-phosphate in the cytosol. MNXR138475_c, encoded by Soil531|Soil531.peg.3003.
- H+ + GTP + D-Mannose 1-phosphate → Diphosphate + GDP-D-mannose in the cytosol. MNXR138572_c, no gene assigned.
- D-Mannose + ATP → H+ + ADP + D-Mannose 6-phosphate in the cytosol. MNXR138046_c, encoded by Soil531|Soil531.peg.151 or Soil531|Soil531.peg.4454 or Soil531|Soil531.peg.5434.
- H2O + D-Mannose 6-phosphate → D-Mannose + Phosphate in the cytosol. MNXR138622_c, encoded by Soil531|Soil531.peg.240 or Soil531|Soil531.peg.2939 or (Soil531|Soil531.peg.2595 and Soil531|Soil531.peg.2596).
- O2 + Pyridoxine 5'-phosphate → Pyridoxal 5'-phosphate + Hydrogen peroxide in the cytosol. MNXR102438_c, encoded by Soil531|Soil531.peg.33 or Soil531|Soil531.peg.3447 or Soil531|Soil531.peg.4636.
- H2O + Pyridoxine 5'-phosphate → Pyridoxine + Phosphate in the cytosol. MNXR102440_c, encoded by Soil531|Soil531.peg.4218 or Soil531|Soil531.peg.4219 or Soil531|Soil531.peg.5920.
- ATP + Pyridoxine → H+ + Pyridoxine 5'-phosphate + ADP in the cytosol. MNXR103362_c, encoded by Soil531|Soil531.peg.245.
- O2 + Pyridoxine → Hydrogen peroxide + Pyridoxal in the cytosol. MNXR103363_c, no gene assigned.
- NADH + 2 Rubredoxin oxidized → H+ + 2 Rubredoxin reduced + NAD+ in the cytosol. MNXR103444_c, encoded by Soil531|Soil531.peg.2936.
- 4 H+ + 4 Rubredoxin reduced + O2 → 4 Rubredoxin oxidized + 2 H2O in the cytosol. MNXR104082_c, encoded by Soil531|Soil531.peg.3257 or Soil531|Soil531.peg.4336.
- H2O + 4 Phosphonooxy threonine → 4 Hydroxy L threonine + Phosphate in the cytosol. MNXR95024_c, encoded by Soil531|Soil531.peg.672 or Soil531|Soil531.peg.5843 or Soil531|Soil531.peg.5173.
- 4 Hydroxy L threonine + ATP → H+ + ADP + 4 Phosphonooxy threonine in the cytosol. MNXR95023_c, encoded by Soil531|Soil531.peg.1470.
- a [protein] (L-serine/L-threonine) phosphate + H2O → a [protein] Ser/Thr + Phosphate in the cytosol. MNXR115291_c, encoded by Soil531|Soil531.peg.396 or Soil531|Soil531.peg.866.
- a [protein] Ser/Thr + ATP → H+ + a [protein] (L-serine/L-threonine) phosphate + ADP in the cytosol. MNXR116161_c, encoded by Soil531|Soil531.peg.4392.
- H+ + Phosphate + a [pyruvate,phosphate dikinase]-phospho-L-threonine → Diphosphate + a [pyruvate,phosphate dikinase]-L-threonine in the cytosol. MNXR118282_c, encoded by Soil531|Soil531.peg.924 or Soil531|Soil531.peg.2609.
- ADP + a [pyruvate,phosphate dikinase]-L-threonine → H+ + AMP + a [pyruvate,phosphate dikinase]-phospho-L-threonine in the cytosol. MNXR118283_c, encoded by Soil531|Soil531.peg.869 or Soil531|Soil531.peg.629.
- H+ + Malonate-Decarboxylases-Malonyl-Form → CO2 + Malonate-Decarboxylases-Acetyl-Form in the cytosol. MNXR122956_c, encoded by Soil531|Soil531.peg.4793.
- Malonate + Malonate-Decarboxylases-Acetyl-Form → Acetate + Malonate-Decarboxylases-Malonyl-Form in the cytosol. MNXR122955_c, encoded by Soil531|Soil531.peg.4473.
- H+ + androst-4-ene-3,17-dione + NADPH → testosterone + NADP+ in the cytosol. MNXR107199_c, encoded by Soil531|Soil531.peg.1812 or Soil531|Soil531.peg.1820 or Soil531|Soil531.peg.4225 or Soil531|Soil531.peg.4366 or Soil531|Soil531.peg.4917 or Soil531|Soil531.peg.5390.
- testosterone + NAD+ ⇌ H+ + NADH + androst-4-ene-3,17-dione in the cytosol. MNXR107197_c, encoded by Soil531|Soil531.peg.2319.
- streptomycin + ATP → H+ + streptomycin 6-phosphate + ADP in the cytosol. MNXR107388_c, encoded by Soil531|Soil531.peg.4808.
- H2O + streptomycin 6-phosphate → streptomycin + Phosphate in the cytosol. MNXR107391_c, encoded by Soil531|Soil531.peg.5686 or Soil531|Soil531.peg.2798 or Soil531|Soil531.peg.432.
- NADP+ + dTDP-L-pneumose ⇌ H+ + dTDP-4-dehydro-beta-L-rhamnose + NADPH in the cytosol. MNXR107719_c, encoded by Soil531|Soil531.peg.650.
- H+ + NADH + dTDP-4-dehydro-beta-L-rhamnose → dTDP-L-pneumose + NAD+ in the cytosol. MNXR113555_c, encoded by Soil531|Soil531.peg.3207.